AGORA2 Pseudomonas aeruginosa MRW44 1: Xenobiotics metabolism
Organism: Pseudomonas aeruginosa MRW44 1
59 reactions and 61 genes.
Reactions are grouped by the subsystem they have in other AGORA2 strains.

1. Atrazine: acetone transferase
   2 Atrazine + O2 <=> 2 Acetone + 2 Deisopropylatrazine  (cytoplasm)
   Genes: WP_003083349.1

2. Deethylatrazine monooxygenase
   2 Deethylatrazine + O2 <=> 2 Acetone + 2 Deisopropyldeethylatrazine  (cytoplasm)
   Genes: WP_003083349.1

3. Deisopropylatrazine monooxygenase
   2 Deisopropylatrazine + O2 <=> 2 Acetaldehyde + 2 Deisopropyldeethylatrazine  (cytoplasm)
   Genes: WP_003083349.1

4. Atrazine: Deethylatrazine methyltransferase
   2 Atrazine + O2 <=> 2 Acetaldehyde + 2 Deethylatrazine  (cytoplasm)
   Genes: WP_003083349.1

5. alcophosphamide:NAD+ oxidoreductase
   Aldophosphamide + H+ + NADH <=> Alcophosphamide + NAD+  (cytoplasm)
   Genes: A542_RS0108070 or A542_RS0114825 or A542_RS0102015 or A542_RS0115480 or A542_RS0119985 or WP_003113749.1 or WP_003113026.1 or WP_003113628.1 or A542_RS0116295

6. N(alpha)-Benzyloxycarbonyl-L-leucine urethanehydrolase
   N(alpha)-Benzyloxycarbonyl-L-leucine + H2O + H+ <=> Hydroxymethylbenzene|Phenylcarbinol|Phenylmethanol|Benzenemethanol|alpha-Hydroxytoluene|Benzyl alcohol + CO2 + L-leucine  (cytoplasm)
   Genes: A542_RS0101510 or WP_003095940.1

7. toluene, ferredoxin:oxygen oxidoreductase
   Hydroxymethylbenzene|Phenylcarbinol|Phenylmethanol|Benzenemethanol|alpha-Hydroxytoluene|Benzyl alcohol + Oxidized ferredoxin + H2O <=> Reduced ferredoxin + O2 + Toluene  (cytoplasm)
   Genes: WP_003083349.1

8. 2-carboxybenzaldehyde dehydrogenase
   H2O + NAD+ + o-Formylbenzoic acid <=> 2 H+ + NADH + Phthalate  (cytoplasm)
   Genes: A542_RS0124800 or A542_RS0103910 or WP_003111187.1

9. 2-Hydroxy-6-oxo-6-(2-carboxyphenyl)-hexa-2,4-dienoate hydrolase
   2-Hydroxy-6-oxo-6-(2-carboxyphenyl)-hexa-2,4-dienoate + H2O <=> H+ + 2-Oxopent-4-enoate + Phthalate  (cytoplasm)
   Genes: A542_RS0105020

10. 2-Hydroxy-6-oxo-(2-aminophenyl)-hexa-2,4-dienoate benzoylhydrolase
   2-Hydroxy-6-oxo-(2-aminophenyl)-hexa-2,4-dienoate + H2O <=> anthranilate + H+ + 2-Oxopent-4-enoate  (cytoplasm)
   Genes: A542_RS0105020

11. 2-Hydroxy-6-oxo-octa-2,4-dienoate acylhydrolase
   2-Hydroxy-6-oxo-octa-2,4-dienoate + H2O <=> H+ + 2-Oxopent-4-enoate + Propionate  (cytoplasm)
   Genes: A542_RS0105020

12. Cyclohexylamine:oxygen oxidoreductase (deaminating)
   Cyclohexylamine + H2O + O2 => Cyclohexanone + Hydrogen peroxide + Ammonium  (cytoplasm)
   Genes: A542_RS0117650 or WP_003114182.1

13. cyclohexane-1,2-dione acylhydrolase (decyclizing)
   6-Oxohexanoate + H+ <=> Cyclohexan-1,2-dione + H2O  (cytoplasm)
   Genes: A542_RS0117905 or A542_RS0114910 or WP_003100400.1

14. Acetyl-CoA:chloramphenicol O3-acetyltransferase
   Acetyl-CoA + Chloramphenicol <=> Chloramphenicol 3-acetate + CoA  (cytoplasm)
   Genes: WP_003084535.1 or A542_RS0123065

15. Cyanohydrin benzaldehyde-lyase
   Cyanohydrin <=> hydrogen cyanide + Ketone  (cytoplasm)
   Genes: WP_003113440.1 or WP_019372366.1

16. Cyclohexane Reductase (NADH)
   Cyclohexane + H+ + NADH + O2 => Cyclohexanol + H2O + NAD+  (cytoplasm)
   Genes: WP_003083349.1

17. cyclic-imide amidohydrolase (decyclicizing)
   H2O + 2,5-Pyrroledione <=> H+ + Maleamate  (cytoplasm)
   Genes: A542_RS0123325

18. cis-2-Chloro-4-carboxymethylenebut-2-en-1,4-olide cis-trans-isomerase
   cis-2-Chlorodienelactone <=> trans-2-Chlorodienelactone  (cytoplasm)
   Genes: A542_RS0117915 or A542_RS0114905 or WP_003113505.1

19. 4-chlorophenol,NADPH:oxygen oxidoreductase (6-hydroxylating)
   H+ + NADPH + O2 + Parachlorophenol => 4-Chlorocatechol + H2O + NADP+  (cytoplasm)
   Genes: A542_RS0115365 or A542_RS0111220

20. cis-3-Chloro-2-propene-1-ol:NAD+ oxidoreductase
   cis-3-Chloro-2-propene-1-ol + NAD+ <=> cis-3-Chloroallyl aldehyde + H+ + NADH  (cytoplasm)
   Genes: A542_RS0115480 or A542_RS0102015 or WP_003113749.1 or WP_003113026.1 or A542_RS0119985 or WP_003113628.1 or A542_RS0116295 or A542_RS0114825 or A542_RS0108070

21. citalopram aldehyde:oxygen oxidoreductase
   Citalopram aldehyde + H2O + O2 => Citalopram propionic acid + Hydrogen peroxide + H+  (cytoplasm)
   Genes: WP_019372428.1 or WP_019372546.1

22. Malonyl-CoA:3,4-dichloroaniline N-malonyltransferase
   3,4-Dichloroaniline + Malonyl-CoA <=> N-(3,4-Dichlorophenyl)-malonamate + CoA  (cytoplasm)
   Genes: A542_RS0100175

23. Dichloromethane chloride-lyase (chloride-hydrolysing)
   Dichloromethane + H2O <=> 2 Hydrochloric Acid + formaldehyde  (cytoplasm)
   Genes: WP_003115517.1 or A542_RS0103375 or WP_019372347.1 or A542_RS0110290 or A542_RS0102455 or WP_003114341.1 or A542_RS0102130

24. formaldehyde:NAD+ oxidoreductase (mycothiol-formylating)
   formaldehyde + Mycothiol + NAD+ <=> H+ + NADH + S-Formylmycothiol  (cytoplasm)
   Genes: A542_RS0124800 or WP_003111187.1 or A542_RS0103910

25. 2,4-dichlorophenol,NADPH:oxygen oxidoreductase(6-hydroxylating)
   2,4-Dichlorophenol + H+ + NADPH + O2 => 3,5-Dichlorocatechol + H2O + NADP+  (cytoplasm)
   Genes: A542_RS0115365 or A542_RS0111220

26. 2,4-dihydroxyacetophenone oxidoreductase (C-C-bond-cleaving)
   2,4-Dihydroxyacetophenone + O2 <=> 4-hydroxybenzoate + Formate + 2 H+  (cytoplasm)
   Genes: A542_RS0122035

27. 5,6-dihydro-5-fluorouracil amidohydrolase
   5,6-Dihydro-5-fluorouracil + H2O <=> alpha-Fluoro-beta-ureidopropionic acid + H+  (cytoplasm)
   Genes: A542_RS0121950 or A542_RS0119540

28. 5-deoxy-5-fluorocytidine aminohydrolase
   5-Deoxy-5-fluorocytidine + H2O + H+ <=> 5-Deoxy-5-fluorouridine + Ammonium  (cytoplasm)
   Genes: A542_RS0112555

29. ATP:5-fluorodeoxyuridine 5-phosphotransferase
   5-Fluorodeoxyuridine + ATP <=> 5-Fluorodeoxyuridine monophosphate + ADP  (cytoplasm)
   Genes: WP_003112412.1

30. 5-fluorouridine monophosphate:diphosphate phospho-alpha-D-ribosyl-transferase
   5-Fluorouracil + H+ + 5-Phospho-alpha-D-ribose 1-diphosphate <=> 5-Fluorouridine monophosphate + Diphosphate  (cytoplasm)
   Genes: A542_RS0103955 or WP_003091383.1

31. ATP:guanidinoethyyl-methyl-phosphate phosphotransferase
   ATP + Guanidinoethyl methyl phosphate <=> ADP + H+ + N-Phosphoguanidinoethyl methyl phosphate  (cytoplasm)
   Genes: A542_RS0102300

32. Trichloroethanol:NAD+ Oxidoreductase, EC 1.1.1.1
   Chloral Hydrate + H+ + NADH => Trichloroethanol + H2O + NAD+  (cytoplasm)
   Genes: A542_RS0108070 or A542_RS0114825 or WP_003113026.1 or WP_003113749.1 or A542_RS0119985 or A542_RS0115480 or A542_RS0102015 or A542_RS0116295 or WP_003113628.1

33. 4-Hydroxymethylsalicylaldehyde: NAD+ Oxidoreductase
   2-Hydroxy-4-hydroxymethyl-benzaldehyde + H2O + NAD+ <=> 4-Hydroxymethylsalicylate + 2 H+ + NADH  (cytoplasm)
   Genes: A542_RS0103910 or WP_003111187.1 or A542_RS0124800

34. 1-Hydroxy-2-naphthaldehyde: NAD+ Oxidoreductase
   1-Hydroxy-2-naphthaldehyde + H2O + NAD+ <=> 1-Hydroxy-2-naphthoate + 2 H+ + NADH  (cytoplasm)
   Genes: A542_RS0124800 or WP_003111187.1 or A542_RS0103910

35. 2-hydroxy-6-oxocyclohexane-1-carbonyl-CoA hydrolase (decyclizing)
   6-Oxo-2-hydroxycyclohexane-1-carboxyl-CoA + H2O <=> 3-Hydroxypimelyl-CoA + H+  (cytoplasm)
   Genes: A542_RS0110835

36. 6-oxocyclohex-1-ene-1-carbonyl-CoA hydrolase (decyclizing)
   6-Ketoxycyclohex-1-ene-1-carboxyl-CoA + 2 H2O <=> 3-Hydroxypimelyl-CoA + H+  (cytoplasm)
   Genes: A542_RS0105020

37. 4-hydroxy-5-phenyltetrahydro-1,3-oxazin-2-one:NAD+ oxidoreductase
   4-Hydroxy-5-phenyltetrahydro-1,3-oxazin-2-one + NAD+ <=> 5-Phenyl-1,3-oxazinane-2,4-dione + H+ + NADH  (cytoplasm)
   Genes: A542_RS0116295 or WP_003113628.1 or WP_003113749.1 or WP_003113026.1 or A542_RS0119985 or A542_RS0115480 or A542_RS0102015 or A542_RS0114825 or A542_RS0108070

38. 3-Isopropylbut-3-enoyl-CoA thioesterase
   3-Isopropylbut-3-enoyl-CoA + H2O <=> 3-Isopropylbut-3-enoic acid + CoA + 2 H+  (cytoplasm)
   Genes: A542_RS0110835

39. 4-Isopropenyl-2-oxy-cyclohexanecarboxyl-CoA Hydrolase
   4-Isopropenyl-2-ketocyclohexane-1-carboxyl-CoA + H2O <=> 3-Isopropenylpimelyl-CoA + H+  (cytoplasm)
   Genes: A542_RS0105020

40. 2-Ketocyclohexane-1-carboxyl-CoA Hydrolase
   2-Oxocyclohexane-1-carbonyl-CoA + H2O <=> 2 H+ + Pimeloyl-CoA  (cytoplasm)
   Genes: A542_RS0110835

41. ATP:5-methyldeoxycytidine-5-phosphate phosphotransferase
   ATP + Deoxy-5-methylcytidylate <=> 5-Methyldeoxycytidine diphosphate + ADP  (cytoplasm)
   Genes: WP_003092391.1

42. Methylenediurea aminohydrolase
   2 H2O + 2 H+ + Methylenediurea <=> CO2 + N-(Hydroxymethyl)urea + 2 Ammonium  (cytoplasm)
   Genes: WP_003114681.1 or A542_RS0111105

43. Methylenediurea aminohydrolase
   H2O + Methylenediurea <=> N-(Carboxyaminomethyl)urea + Ammonium  (cytoplasm)
   Genes: WP_003114681.1 or A542_RS0111105

44. 3-Methylsalicylaldehyde: NAD+ Oxidoreductase
   H2O + 2-Hydroxy-3-methylbenzaldehyde + NAD+ <=> 3-Methylsalicylate + 2 H+ + NADH  (cytoplasm)
   Genes: A542_RS0124800 or A542_RS0103910 or WP_003111187.1

45. narbomycin,reduced ferredoxin:oxygen oxidoreductase (pikromycin-forming)
   H+ + NADPH + Narbomycin + O2 => H2O + NADP+ + Pikromycin  (cytoplasm)
   Genes: WP_019372552.1

46. 1-Naphthaldehyde: NAD+ Oxidoreductase
   1-Naphthaldehyde + H2O + NAD+ <=> alpha-Naphthoic acid + 2 H+ + NADH  (cytoplasm)
   Genes: WP_003111187.1 or A542_RS0103910 or A542_RS0124800

47. 2-Naphthaldehyde: NAD+ Oxidoreductase
   2-Naphthaldehyde + H2O + NAD+ <=> beta-Naphthoic acid + 2 H+ + NADH  (cytoplasm)
   Genes: WP_003111187.1 or A542_RS0103910 or A542_RS0124800

48. NADH:4-nitroquinoline-N-oxide oxidoreductase
   4-Nitroquinoline 1-oxide + 2 H+ + 2 NADH <=> 4-Hydroxyaminoquinoline N-oxide + H2O + 2 NAD+  (cytoplasm)
   Genes: A542_RS0124365

49. NADPH:4-nitroquinoline-N-oxide oxidoreductase
   4-Nitroquinoline 1-oxide + 2 H+ + 2 NADPH <=> 4-Hydroxyaminoquinoline N-oxide + H2O + 2 NADP+  (cytoplasm)
   Genes: A542_RS0124365

50. 6-Oxo-2-hydroxy-7-(4-chlorophenyl)-3,8,8-trichloroocta-2E,4E,7E-trienoate hydrolase
   6-Oxo-2-hydroxy-7-(4-chlorophenyl)-3,8,8-trichloroocta-2E,4E,7E- trienoate + H2O <=> 2-(4-Chlorophenyl)-3,3-dichloropropenoate + H+ + 2-Hydroxy-3-chloropenta-2,4-dienoate  (cytoplasm)
   Genes: A542_RS0105020

51. Penicillin hydrolase
   H2O + Penicillin <=> H+ + Penicilloic acid  (cytoplasm)
   Genes: A542_RS0121950 or A542_RS0119540

52. Penicillin G Hydrolase
   H2O + Penicillin G => Benzylpenicilloic acid + H+  (cytoplasm)
   Genes: A542_RS0119540 or A542_RS0121950

53. Paraoxon Hydrolase
   H2O + Paraoxon <=> 4-nitrophenolate + Diethylphosphoric acid + H+  (cytoplasm)
   Genes: A542_RS0107225 or WP_003112369.1

54. Parathion Hydrolase
   H2O + Parathion <=> 4-nitrophenolate + Diethylthiophosphoric acid + H+  (cytoplasm)
   Genes: A542_RS0107225 or WP_003112369.1

55. 2-phenyl-1,3-propanediol monocarbamate:NAD+ oxidoreductase
   2-Phenyl-1,3-propanediol monocarbamate + NAD+ <=> 3-Carbamoyl-2-phenylpropionaldehyde + H+ + NADH  (cytoplasm)
   Genes: A542_RS0114825 or A542_RS0108070 or A542_RS0116295 or WP_003113628.1 or A542_RS0115480 or A542_RS0102015 or WP_003113026.1 or WP_003113749.1 or A542_RS0119985

56. Styrene-oxide isomerase
   Styrene oxide <=> phenylacetaldehyde  (cytoplasm)
   Genes: WP_003107929.1

57. trans-3-Chloro-2-propene-1-ol:NAD+ oxidoreductase
   NAD+ + trans-3-Chloro-2-propene-1-ol <=> H+ + NADH + trans-3-Chloroallyl aldehyde  (cytoplasm)
   Genes: A542_RS0114825 or A542_RS0108070 or WP_003113628.1 or A542_RS0116295 or A542_RS0115480 or A542_RS0102015 or WP_003113026.1 or WP_003113749.1 or A542_RS0119985

58. 6-thioinosine 5-monophosphate:NAD+ oxidoreductase
   6-Thioinosine 5-monophosphate + H2O + NAD+ <=> 6-Thioxanthine 5-monophosphate + H+ + NADH  (cytoplasm)
   Genes: WP_003092702.1

59. ATP:viomycin O-phosphotransferase
   ATP + Viomycin <=> ADP + H+ + O-Phosphoviomycin  (cytoplasm)
   Genes: WP_003092226.1 or A542_RS0110960

Genes: WP_003083349.1, A542_RS0108070, A542_RS0114825, A542_RS0102015, A542_RS0115480, A542_RS0119985, WP_003113749.1, WP_003113026.1, WP_003113628.1, A542_RS0116295, A542_RS0101510, WP_003095940.1, A542_RS0124800, A542_RS0103910, WP_003111187.1, A542_RS0117650, WP_003114182.1, A542_RS0117905, A542_RS0114910, WP_003100400.1, WP_003084535.1, A542_RS0123065, WP_003113440.1, WP_019372366.1, A542_RS0123325, A542_RS0117915, A542_RS0114905, WP_003113505.1, A542_RS0115365, A542_RS0111220, WP_019372428.1, WP_019372546.1, A542_RS0100175, WP_003115517.1, A542_RS0103375, WP_019372347.1, A542_RS0110290, A542_RS0102455, WP_003114341.1, A542_RS0102130, A542_RS0122035, A542_RS0121950, A542_RS0119540, A542_RS0112555, WP_003112412.1, A542_RS0103955, WP_003091383.1, A542_RS0102300, A542_RS0105020, A542_RS0110835, WP_003092391.1, WP_003114681.1, A542_RS0111105, WP_019372552.1, A542_RS0124365, A542_RS0107225, WP_003112369.1, WP_003107929.1, WP_003092702.1, WP_003092226.1, A542_RS0110960